One subsystem of AGORA2 Escherichia coli DEC7E, a genome-scale metabolic model of Escherichia coli DEC7E, version 2.01: 16 reactions and 18 genes.

1. ATP phosphoribosyltransferase, EC 2.4.2.17
   ATP + 5-Phospho-alpha-D-ribose 1-diphosphate -> Diphosphate + 1-(5-Phosphoribosyl)-ATP  (cytosol)
   Genes: 868169.3.2261_1.peg

2. phosphoribosyl-ATP pyrophosphatase, EC 3.6.1.31
   Water + 1-(5-Phosphoribosyl)-ATP -> proton + Diphosphate + 1-(5-Phosphoribosyl)-AMP  (cytosol)
   Genes: 868169.3.2268_5_4.peg

3. phosphoribosyl-AMP cyclohydrolase, EC 3.5.4.19
   Water + 1-(5-Phosphoribosyl)-AMP -> 1-(5-Phosphoribosyl)-5-[(5-phosphoribosylamino)methylideneamino]imidazole-4-carboxamide  (cytosol)
   Genes: 868169.3.2268_5_4.peg

4. 1-(5-phosphoribosyl)-5-[(5-phosphoribosylamino)methylideneamino)imidazole-4-carboxamide isomerase, EC 5.3.1.16
   1-(5-Phosphoribosyl)-5-[(5-phosphoribosylamino)methylideneamino]imidazole-4-carboxamide <-> 5-[(5-phospho-1-deoxyribulos-1-ylamino)methylideneamino]-1-(5-phosphoribosyl)imidazole-4-carboxamide  (cytosol)
   Genes: 868169.3.2266_6.peg

5. Imidazole-glycerol-3-phosphate synthase, EC 2.4.2.-
   L-glutamine + 5-[(5-phospho-1-deoxyribulos-1-ylamino)methylideneamino]-1-(5-phosphoribosyl)imidazole-4-carboxamide -> 5-Amino-1-(5-Phospho-D-ribosyl)imidazole-4-carboxamide + D-erythro-1-(Imidazol-4-yl)glycerol 3-phosphate + L-glutamate + proton  (cytosol)
   Genes: 868169.3.2265_7.peg

6. imidazoleglycerol-phosphate dehydratase, EC 4.2.1.19
   D-erythro-1-(Imidazol-4-yl)glycerol 3-phosphate -> Water + 3-(Imidazol-4-yl)-2-oxopropyl phosphate  (cytosol)
   Genes: 868169.3.2264_11_8.peg

7. Histidinol-phosphate aminotransferase (EC 2.6.1.9)
   2-Oxoglutarate + L-Histidinol phosphate <-> L-glutamate + 3-(Imidazol-4-yl)-2-oxopropyl phosphate  (cytosol)
   Genes: 868169.3.2263_9.peg

8. formimidoylglutamase, EC 3.5.3.8
   N-Formimidoyl-L-glutamate + Water + proton -> Formamide + L-glutamate  (cytosol)
   Genes: ECDEC7E_RS02580

9. histidinol-phosphatase, EC 3.1.3.15
   Water + L-Histidinol phosphate -> L-Histidinol + hydrogenphosphate  (cytosol)
   Genes: 868169.3.2264_11_8.peg

10. histidinol dehydrogenase, EC 1.1.1.23
   Water + L-Histidinol + 2 Nicotinamide adenine dinucleotide -> 3 proton + L-histidine + 2 Nicotinamide adenine dinucleotide - reduced  (cytosol)
   Genes: 868169.3.2262_15.peg

11. Histidine Decarboxylase, EC 4.1.1.22, 4.1.1.28
   proton + L-histidine -> Carbon dioxide + Histamine  (cytosol)
   Genes: WP_001005579.1 or ECDEC7E_RS02855

12. L-histidinol:NAD+ oxidoreductase
   L-Histidinol + Nicotinamide adenine dinucleotide <-> proton + L-Histidinal + Nicotinamide adenine dinucleotide - reduced  (cytosol)
   Genes: (ECDEC7E_RS12620 or WP_000009581.1) or (ECDEC7E_RS12620 or WP_000009581.1)

13. L-histidinal:NAD+ oxidoreductase
   Water + L-Histidinal + Nicotinamide adenine dinucleotide -> 2 proton + L-histidine + Nicotinamide adenine dinucleotide - reduced  (cytosol)
   Genes: (WP_000009581.1 or ECDEC7E_RS12620) or (ECDEC7E_RS12620 or WP_000009581.1)

14. Imidazole Acetaldeyde Dehydrogenase, EC 1.2.1.3
   Water + imidazole-4-acetaldehyde + Nicotinamide adenine dinucleotide -> 2 proton + imidazol-4-ylacetate + Nicotinamide adenine dinucleotide - reduced  (cytosol)
   Genes: WP_000153502.1 or WP_001075711.1 or WP_000183978.1 or WP_000115944.1

15. iad[c] amidohydrolase, EC 3.5.1.4
   Water + Indole-3-acetamide -> indole-3-acetate + Ammonium  (cytosol)
   Genes: ECDEC7E_RS21385

16. N-Formyl-L-aspartate amidohydrolase
   Water + N-Formyl-L-aspartate <-> L-aspartate + Formate  (cytosol)
   Genes: ECDEC7E_RS14125

Subsystem: Histidine metabolism